Phenylalanine, tyrosine and tryptophan biosynthesis in an organism or community that the file does not name
Subsystem of . (ModelSEED/MicrobiomeNotebooks), a genome-scale metabolic model of an organism or community that the file does not name. It holds 19 reactions and 18 genes.
The model file names no subsystems; reactions are grouped by the subsystem or pathway that their identifiers have in BiGG, VMH, KEGG or MetaCyc, so a group may be only a fragment of its pathway.

- ATP + Shikimate => ADP + H+ + 3-phosphoshikimate in the cytosol. ATP:shikimate 3-phosphotransferase (EC 2.7.1.71), encoded by DMFJNH_05880.
- Phosphoenolpyruvate + 3-phosphoshikimate <=> Phosphate + 5-O--1-Carboxyvinyl-3-phosphoshikimate in the cytosol. Phosphoenolpyruvate:3-phosphoshikimate 5-O-(1-carboxyvinyl)-transferase (EC 2.5.1.19), encoded by DMFJNH_00225.
- 5-O--1-Carboxyvinyl-3-phosphoshikimate => Phosphate + Chorismate in the cytosol. 5-O-(1-Carboxyvinyl)-3-phosphoshikimate phosphate-lyase (chorismate-forming) (EC 4.2.3.5), encoded by DMFJNH_26145.
- L-Glutamine + Chorismate => Pyruvate + L-Glutamate + H+ + Anthranilate in the cytosol. Chorismate pyruvate-lyase (amino-accepting) (EC 4.1.3.27), encoded by DMFJNH_20590 and DMFJNH_20585.
- Anthranilate + PRPP => PPi + H+ + N-5-phosphoribosyl-anthranilate in the cytosol. N-(5-Phospho-D-ribosyl)anthranilate:pyrophosphate phosphoribosyl-transferase (EC 2.4.2.18), encoded by DMFJNH_20595.
- N-5-phosphoribosyl-anthranilate <=> 1-(2-carboxyphenylamino)-1-deoxyribulose 5-phosphate in the cytosol. N-(5-Phospho-beta-D-ribosyl)anthranilate ketol-isomerase (EC 5.3.1.24), encoded by DMFJNH_20605.
- H+ + 1-(2-carboxyphenylamino)-1-deoxyribulose 5-phosphate => H2O + CO2 + Indoleglycerol phosphate in the cytosol. 1-(2-Carboxyphenylamino)-1-deoxy-D-ribulose-5-phosphate carboxy-lyase(cyclizing) (EC 4.1.1.48), encoded by DMFJNH_20600.
- Indoleglycerol phosphate <=> Glyceraldehyde3-phosphate + indol in the cytosol. (1S,2R)-1-C-(indol-3-yl)glycerol 3-phosphate D-glyceraldehyde-3-phosphate-lyase (EC 4.1.2.8, 4.2.1.20), encoded by DMFJNH_20580 and DMFJNH_20610.
- L-Serine + indol => H2O + L-Tryptophan in the cytosol. L-serine hydro-lyase (adding indole; L-tryptophan-forming) (EC 4.2.1.122, 4.2.1.20), encoded by DMFJNH_20580 and DMFJNH_20610.
- Chorismate => Prephenate in the cytosol. Chorismate pyruvatemutase (EC 5.4.99.5), encoded by DMFJNH_08920 or DMFJNH_08910.
- NAD + Prephenate => NADH + CO2 + p-hydroxyphenylpyruvate in the cytosol. Prephenate:NAD+ oxidoreductase(decarboxylating) (EC 1.3.1.12), encoded by DMFJNH_08905 or DMFJNH_00225.
- NADP + Prephenate => NADPH + CO2 + p-hydroxyphenylpyruvate in the cytosol. Prephenate:NADP+ oxidoreductase(decarboxylating) (EC 1.3.1.13), encoded by DMFJNH_08905.
- H+ + Prephenate => H2O + CO2 + Phenylpyruvate in the cytosol. prephenate hydro-lyase (decarboxylating; phenylpyruvate-forming) (EC 4.2.1.51, 4.2.1.91), encoded by DMFJNH_08920 or DMFJNH_08910.
- Oxaloacetate + Pretyrosine <=> L-Aspartate + Prephenate in the cytosol. L-arogenate:2-oxoglutarate aminotransferase (EC 2.6.1.57, 2.6.1.78), encoded by DMFJNH_08915.
- NH3 + Chorismate => H2O + Pyruvate + H+ + Anthranilate in the cytosol. chorismate pyruvate-lyase (amino-accepting; anthranilate-forming) (EC 4.1.3.27), encoded by DMFJNH_20590 and DMFJNH_20585.
- NADP + Shikimate <=> NADPH + H+ + 3-Dehydroshikimate in the cytosol. Shikimate:NADP+ 3-oxidoreductase (EC 1.1.1.25, 1.1.1.282), encoded by DMFJNH_10450 or DMFJNH_10450 or DMFJNH_23530.
- H2O + Phosphoenolpyruvate + D-Erythrose4-phosphate => Phosphate + DAHP in the cytosol. Phosphoenolpyruvate:D-erythrose-4-phosphate C-(1-carboxyvinyl)transferase (phosphate hydrolysing, 2-carboxy-2-oxoethyl-forming) (EC 2.5.1.54, 4.1.2.15), encoded by DMFJNH_08910.
- DAHP => Phosphate + 5-Dehydroquinate in the cytosol. 2-Dehydro-3-deoxy-D-arabino-heptonate 7-phosphate phosphate-lyase (cyclyzing) (EC 4.2.3.4), encoded by DMFJNH_09165.
- 5-Dehydroquinate => H2O + 3-Dehydroshikimate in the cytosol. 3-Dehydroquinate hydro-lyase (EC 4.2.1.10), encoded by DMFJNH_03215.